Cardiolipin Biosynthesis CL(i-12:0/i-13:0/i-17:0/a-15:0)[rac] (SMP0382382)

Organism: Homo sapiens
Category: Metabolite Pathway / Metabolic

Description
Cardiolipin (CL) is an important component of the inner mitochondrial membrane where it constitutes about 20% of the total lipid composition. It is essential for the optimal function of numerous enzymes that are involved in mitochondrial energy metabolism (Wikipedia). Cardiolipin biosynthesis occurs mainly in the mitochondria, but there also exists an alternative synthesis route for CDP-diacylglycerol that takes place in the endoplasmic reticulum. This second route may supplement this pathway. All membrane-localized enzymes are coloured dark green in the image. First, dihydroxyacetone phosphate (or glycerone phosphate) from glycolysis is used by the cytosolic enzyme glycerol-3-phosphate dehydrogenase [NAD(+)] to synthesize sn-glycerol 3-phosphate. Second, the mitochondrial outer membrane enzyme glycerol-3-phosphate acyltransferase esterifies an acyl-group to the sn-1 position of sn-glycerol 3-phosphate to form 1-acyl-sn-glycerol 3-phosphate (lysophosphatidic acid or LPA). Third, the enzyme 1-acyl-sn-glycerol-3-phosphate acyltransferase converts LPA into phosphatidic acid (PA or 1,2-diacyl-sn-glycerol 3-phosphate) by esterifying an acyl-group to the sn-2 position of the glycerol backbone. PA is then transferred to the inner mitochondrial membrane to continue cardiolipin synthesis. Fourth, magnesium-dependent phosphatidate cytidylyltransferase catalyzes the conversion of PA into CDP-diacylglycerol. Fifth, CDP-diacylglycerol--glycerol-3-phosphate 3-phosphatidyltransferase synthesizes phosphatidylglycerophosphate (PGP). Sixth, phosphatidylglycerophosphatase and protein-tyrosine phosphatase dephosphorylates PGP to form phosphatidylglycerol (PG). Last, cardiolipin synthase catalyzes the synthesis of cardiolipin by transferring a phosphatidyl group from a second CDP-diacylglycerol to PG. It requires a divalent metal cation cofactor.

Reactions among these elements
1. Dihydroxyacetone phosphate + NADH => Glycerol 3-phosphate + NAD; enzyme: Glycerol-3-phosphate dehydrogenase [NAD(+)], cytoplasmic (GPD1)
2. Isododecanoyl-CoA + Glycerol 3-phosphate => Coenzyme A + LysoPA(i-12:0/0:0); enzyme: Glycerol-3-phosphate acyltransferase (GPAM)
3. LysoPA(i-12:0/0:0) + Isotridecanoyl-CoA => PA(i-12:0/i-13:0) + Coenzyme A; enzyme: 1-Acyl-sn-glycerol-3-phosphate acyltransferase epsilon (AGPAT5)
4. Cytidine triphosphate + PA(i-12:0/i-13:0) => Pyrophosphate + CDP-DG(i-12:0/i-13:0); enzyme: Phosphatidate cytidylyltransferase 2 (CDS2)
5. CDP-DG(i-12:0/i-13:0) + Glycerol 3-phosphate => PGP(i-12:0/i-13:0) + Cytidine monophosphate; enzyme: CDP-diacylglycerol--glycerol-3-phosphate 3-phosphatidyltransferase, mitochondrial (PGS1)

Proteins
Glycerol-3-phosphate dehydrogenase [NAD(+)], cytoplasmic (GPD1, P21695); 1-Acyl-sn-glycerol-3-phosphate acyltransferase epsilon (AGPAT5, Q9NUQ2); Phosphatidate cytidylyltransferase 2 (CDS2, O95674); CDP-diacylglycerol--glycerol-3-phosphate 3-phosphatidyltransferase, mitochondrial (PGS1, Q32NB8); Phosphatidylglycerophosphatase and protein-tyrosine phosphatase 1 (PTPMT1, Q8WUK0); Cardiolipin synthase (CRLS1, Q9UJA2); Glycerol-3-phosphate acyltransferase

Genes in the diagram
GPAM

Metabolites
CDP-DG(i-12:0/i-13:0); CDP-DG(i-17:0/a-15:0); Coenzyme A; Cytidine monophosphate; Cytidine triphosphate; Dihydroxyacetone phosphate; Glycerol 3-phosphate; Hydrogen Ion; Isododecanoyl-CoA; Isotridecanoyl-CoA; LysoPA(i-12:0/0:0); NAD; NADH; PA(i-12:0/i-13:0); PG(16:0/16:0); PGP(i-12:0/i-13:0); Phosphate; Pyrophosphate; Water

References
PMID 16678169, PMID 21173190, PMID 22409430, PMID 18238778, PMID 24549054, PMID 7772607, PMID 14702039, PMID 17974005